Chloroalkane and chloroalkene degradation in Microbacterium testaceum (strain StLB037)
Subsystem of Path2Models BMID000000141748, a genome-scale metabolic model of Microbacterium testaceum (strain StLB037). It holds 7 reactions and 4 genes.
The model assigns no subsystems; reactions are grouped by the KEGG pathway of their KEGG reaction, so a group may be only a fragment of its pathway. Arrows are two-way because the pipeline did not curate directions.

- H2O + trans-3-Chloroallyl aldehyde ⇌ 2 H(+) + 3-chloroacrylate in the intracellular. R05237 (EC 1.2.1.3), encoded by MTES_1530.
- H2O + cis-3-Chloroallyl aldehyde ⇌ 2 H(+) + cis-3-Chloroacrylic acid in the intracellular. R05238 (EC 1.2.1.3), encoded by MTES_1530.
- H(+) + NADH(2-) + trans-3-Chloroallyl aldehyde ⇌ 3-chloroprop-2-en-1-ol + NAD(+) in the intracellular. trans-3-Chloro-2-propene-1-ol:NAD+ oxidoreductase (EC 1.1.1.1), encoded by MTES_1527 or MTES_1651.
- H(+) + NADH(2-) + cis-3-Chloroallyl aldehyde ⇌ cis-3-chloroprop-2-en-1-ol + NAD(+) in the intracellular. cis-3-chloro-2-propene-1-ol:NAD+ oxidoreductase (EC 1.1.1.1), encoded by MTES_1527 or MTES_1651.
- 2 H(+) + NADH(2-) + chloroacetate ⇌ chloroacetaldehyde + H2O + NAD(+) in the intracellular. Chloroacetaldehyde:NAD+ oxidoreductase (EC 1.2.1.-, 1.2.1.3), encoded by MTES_1530.
- 4 H(+) + 3 Cl(-) + glyoxylate + NAD(+) ⇌ H(+) + NADH(2-) + trichloroethene + H2O + dioxygen in the intracellular. toluene dioxygenase (EC 1.14.12.11), encoded by MTES_3645.
- 5 H(+) + 2 formate + 3 Cl(-) + NAD(+) ⇌ H(+) + NADH(2-) + trichloroethene + 2 H2O + dioxygen in the intracellular. toluene dioxygenase (EC 1.14.12.11), encoded by MTES_3645.

Genes: MTES_1527, MTES_1651, MTES_1530, MTES_3645